1,6-Anhydro-N-acetylmuramic Acid Recycling (SMP0701513)

Organism: Veillonella atypica ACS-049-V-Sch6
Category: Metabolite Pathway / Metabolic
Propagated by homology from SMP0002076

Description:
Most bacteria, including Escherichia coli, are composed of murein which protects and stabilizes the cell wall. Over half of the murein is broken down by Escherichia coli and recycled for the next generation. The main muropeptide is GlcNAc-anhydro-N-acetylmuramic acid (anhMurNAc)-l-Ala-γ-d-Glu-meso-Dap-d-Ala which enters the cytoplasm by AmpG protein. The peptide is then released from the muropeptide. 1,6-Anhydro-N-acetylmuramic acid (anhMurNAc) is recycled by its conversion to N-acetylglucosamine-phosphate (GlcNAc-P). The sugar is phosphorylated by anhydro-N-acetylmuramic acid kinase (AnmK) to produce MurNAc-P. Etherase cleaves MurNAc-P to produce N-acetyl-D-glucosamine 6-phosphate. The product can undergo further degradation or be recycled into peptidoglycan monomers. The pathway's final product is a peptidoglycan biosynthesis precursor, UDP-N-acetyl-α-D-muramate. The enzyme muropeptide ligase (mpl), attaches the recovered Ala-Glu-DAP tripeptide to the precursor UDP-N-acetyl-α-D-muramate to return to the peptide to the peptidoglycan biosynthetic pathway to synthesize the cell wall.